Tryptophan metabolism in Methanosalsum zhilinae (strain DSM 4017 / NBRC 107636 / OCM 62 / WeN5)
Subsystem of Path2Models BMID000000140750, a genome-scale metabolic model of Methanosalsum zhilinae (strain DSM 4017 / NBRC 107636 / OCM 62 / WeN5). It holds 7 reactions and 5 genes.
The model assigns no subsystems; reactions are grouped by the KEGG pathway of their KEGG reaction, so a group may be only a fragment of its pathway. Arrows are two-way because the pipeline did not curate directions.

1. Acetyl-CoA:acetyl-CoA C-acetyltransferase (MNXR341_i), EC 2.3.1.16, 2.3.1.9
   CoA + acetoacetyl-CoA(4-) <-> 2 acetyl-CoA(4-)  (intracellular)
   Genes: MZHIL_RS09405

2. R02670 (MNXR46091_i), EC 1.11.1.21, 1.11.1.6
   2 H(+) + 2 hydrogen peroxide + 2 superoxide + Cinnavalininate <-> 2 3-hydroxyanthranilate + 4 dioxygen  (intracellular)
   Genes: MZHIL_RS08520

3. 5-hydroxyindoleacetaldehyde:oxygen oxidoreductase (MNXR274_i), EC 1.2.3.1
   H(+) + (5-hydroxyindol-3-yl)acetate + hydrogen peroxide <-> (5-hydroxyindol-3-yl)acetaldehyde + H2O + dioxygen  (intracellular)
   Genes: MZHIL_RS01875

4. 5-Hydroxyindoleacetaldehyde:NAD+ oxidoreductase (MNXR275_i), EC 1.2.1.3
   2 H(+) + NADH(2-) + (5-hydroxyindol-3-yl)acetate <-> (5-hydroxyindol-3-yl)acetaldehyde + H2O + NAD(+)  (intracellular)
   Genes: MZHIL_RS01875

5. Indole-3-acetaldehyde:NAD+ oxidoreductase (MNXR654_i), EC 1.2.1.3
   H2O + indole-3-acetaldehyde + NAD(+) <-> 2 H(+) + NADH(2-) + indole-3-acetate  (intracellular)
   Genes: MZHIL_RS01875

6. 3-Indoleacetonitrile aminohydrolase (MNXR3912_i), EC 3.5.5.1
   H(+) + indole-3-acetonitrile + 2 H2O <-> H(+) + NH4(+) + indole-3-acetate  (intracellular)
   Genes: MetaCyc_GHPZ_880_MONOMER

7. Indole-3-acetamide amidohydrolase (MNXR55042_i), EC 3.5.1.4
   H2O + indole-3-acetamide <-> NH4(+) + indole-3-acetate  (intracellular)
   Genes: MetaCyc_GHPZ_391_MONOMER

Genes: MZHIL_RS09405, MZHIL_RS08520, MZHIL_RS01875, MetaCyc_GHPZ_880_MONOMER, MetaCyc_GHPZ_391_MONOMER